One subsystem of Lactobacillus farciminis strain CNCM-I-3699-R (Tjmoutinho/Lactobacillus), a genome-scale metabolic model of Companilactobacillus farciminis: 3 reactions and 1 gene.
The model file names no subsystems; reactions are grouped by the subsystem or pathway that their identifiers have in BiGG, VMH, KEGG or MetaCyc, so a group may be only a fragment of its pathway.

1. GTP 7,8-8,9-dihydrolase, EC 3.5.4.16
   H2O + GTP -> Formate + H+ + 7,8-Dihydroneopterin 3'-triphosphate  (cytosol)
   Genes: 1612_._28_._peg_._817

2. 1,4-dihydroxy-2-naphthoate octaprenyltransferase, EC 2.5.1.74
   1-4-Dihydroxy-2-naphthoate + Farnesylfarnesylgeraniol -> CO2 + PPi + 2-Demethylmenaquinol 8  (cytosol)

3. S-adenosylmethione:2-demthylmenaquinole methyltransferase (menaquinone 8), EC 2.1.1.163
   S-Adenosyl-L-methionine + 2-Demethylmenaquinol 8 -> S-Adenosyl-homocysteine + H+ + Menaquinol 8  (cytosol)

Subsystem: superpathway of chorismate metabolism